Transport in an organism or community that the file does not name (part 15 of 33)
Subsystem of ecModel_batch of yeastGEM (broke-why/cell_factory_design_tutorials), a genome-scale metabolic model of an organism or community that the file does not name. It holds 4745 reactions and 582 genes.
The model file names no subsystems; reactions are grouped by the subsystem or pathway that their identifiers have in BiGG, VMH, KEGG or MetaCyc, so a group may be only a fragment of its pathway.

- cardiolipin (1-16:0, 2-16:1, 3-16:1, 4-18:1) [mitochondrial membrane] + 1-acylglycerophosphocholine (18:0) [mitochondrial membrane] + 8.2305e-06 prot_Q06510 [cytoplasm] => monolysocardiolipin (1-16:0, 2-16:1, 4-18:1) [mitochondrial membrane] + phosphatidylcholine (1-18:0, 2-16:1) [mitochondrial membrane]. MLCL (1-16:0, 2-16:1, 4-18:1):PC (1-18:0, 2-16:1) acyltransferase, mitochondrial membrane (reversible) (No1), encoded by TAZ1.
- monolysocardiolipin (1-16:0, 2-16:1, 4-18:1) [mitochondrial membrane] + phosphatidylcholine (1-18:0, 2-16:1) [mitochondrial membrane] + 8.2305e-06 prot_Q06510 [cytoplasm] => cardiolipin (1-16:0, 2-16:1, 3-16:1, 4-18:1) [mitochondrial membrane] + 1-acylglycerophosphocholine (18:0) [mitochondrial membrane]. MLCL (1-16:0, 2-16:1, 4-18:1):PC (1-18:0, 2-16:1) acyltransferase, mitochondrial membrane (No1), encoded by TAZ1.
- cardiolipin (1-16:0, 2-16:1, 3-16:1, 4-18:1) [mitochondrial membrane] + 1-acylglycerophosphocholine (18:1) [mitochondrial membrane] + 8.2305e-06 prot_Q06510 [cytoplasm] => monolysocardiolipin (1-16:0, 2-16:1, 4-18:1) [mitochondrial membrane] + phosphatidylcholine (1-18:1, 2-16:1) [mitochondrial membrane]. MLCL (1-16:0, 2-16:1, 4-18:1):PC (1-18:1, 2-16:1) acyltransferase, mitochondrial membrane (reversible) (No1), encoded by TAZ1.
- monolysocardiolipin (1-16:0, 2-16:1, 4-18:1) [mitochondrial membrane] + phosphatidylcholine (1-18:1, 2-16:1) [mitochondrial membrane] + 8.2305e-06 prot_Q06510 [cytoplasm] => cardiolipin (1-16:0, 2-16:1, 3-16:1, 4-18:1) [mitochondrial membrane] + 1-acylglycerophosphocholine (18:1) [mitochondrial membrane]. MLCL (1-16:0, 2-16:1, 4-18:1):PC (1-18:1, 2-16:1) acyltransferase, mitochondrial membrane (No1), encoded by TAZ1.
- 1-acylglycerophosphocholine (18:1) [mitochondrial membrane] + cardiolipin (1-16:0, 2-16:1, 3-18:1, 4-18:1) [mitochondrial membrane] + 8.2305e-06 prot_Q06510 [cytoplasm] => monolysocardiolipin (1-16:0, 2-16:1, 4-18:1) [mitochondrial membrane] + phosphatidylcholine (1-18:1, 2-18:1) [mitochondrial membrane]. MLCL (1-16:0, 2-16:1, 4-18:1):PC (1-18:1, 2-18:1) acyltransferase, mitochondrial membrane (reversible) (No1), encoded by TAZ1.
- monolysocardiolipin (1-16:0, 2-16:1, 4-18:1) [mitochondrial membrane] + phosphatidylcholine (1-16:0, 2-18:1) [mitochondrial membrane] + 8.2305e-06 prot_Q06510 [cytoplasm] => 1-acylglycerophosphocholine (16:0) [mitochondrial membrane] + cardiolipin (1-16:0, 2-16:1, 3-18:1, 4-18:1) [mitochondrial membrane]. MLCL (1-16:0, 2-16:1, 4-18:1):PC (1-16:0, 2-18:1) acyltransferase, mitochondrial membrane (No1), encoded by TAZ1.
- 1-acylglycerophosphocholine (16:0) [mitochondrial membrane] + cardiolipin (1-16:0, 2-16:1, 3-18:1, 4-18:1) [mitochondrial membrane] + 8.2305e-06 prot_Q06510 [cytoplasm] => monolysocardiolipin (1-16:0, 2-16:1, 4-18:1) [mitochondrial membrane] + phosphatidylcholine (1-16:0, 2-18:1) [mitochondrial membrane]. MLCL (1-16:0, 2-16:1, 4-18:1):PC (1-16:0, 2-18:1) acyltransferase, mitochondrial membrane (reversible) (No1), encoded by TAZ1.
- monolysocardiolipin (1-16:0, 2-16:1, 4-18:1) [mitochondrial membrane] + phosphatidylcholine (1-18:0, 2-18:1) [mitochondrial membrane] + 8.2305e-06 prot_Q06510 [cytoplasm] => 1-acylglycerophosphocholine (18:0) [mitochondrial membrane] + cardiolipin (1-16:0, 2-16:1, 3-18:1, 4-18:1) [mitochondrial membrane]. MLCL (1-16:0, 2-16:1, 4-18:1):PC (1-18:0, 2-18:1) acyltransferase, mitochondrial membrane (No1), encoded by TAZ1.
- 1-acylglycerophosphocholine (18:0) [mitochondrial membrane] + cardiolipin (1-18:1, 2-18:1, 3-16:0, 4-18:1) [mitochondrial membrane] + 8.2305e-06 prot_Q06510 [cytoplasm] => monolysocardiolipin (2-18:1, 3-16:0, 4-18:1) [mitochondrial membrane] + phosphatidylcholine (1-18:0, 2-18:1) [mitochondrial membrane]. MLCL (2-18:1, 3-16:0, 4-18:1):PC (1-18:0, 2-18:1) acyltransferase, mitochondrial membrane (reversible) (No1), encoded by TAZ1.
- monolysocardiolipin (1-16:1, 2-16:1, 4-18:1) [mitochondrial membrane] + phosphatidylcholine (1-18:0, 2-18:1) [mitochondrial membrane] + 8.2305e-06 prot_Q06510 [cytoplasm] => 1-acylglycerophosphocholine (18:0) [mitochondrial membrane] + cardiolipin (1-16:1, 2-16:1, 3-18:1, 4-18:1) [mitochondrial membrane]. MLCL (1-16:1, 2-16:1, 4-18:1):PC (1-18:0, 2-18:1) acyltransferase, mitochondrial membrane (No1), encoded by TAZ1.
- 1-acylglycerophosphocholine (18:0) [mitochondrial membrane] + cardiolipin (1-18:1, 2-18:1, 3-16:1, 4-18:1) [mitochondrial membrane] + 8.2305e-06 prot_Q06510 [cytoplasm] => monolysocardiolipin (2-18:1, 3-16:1, 4-18:1) [mitochondrial membrane] + phosphatidylcholine (1-18:0, 2-18:1) [mitochondrial membrane]. MLCL (2-18:1, 3-16:1, 4-18:1):PC (1-18:0, 2-18:1) acyltransferase, mitochondrial membrane (reversible) (No1), encoded by TAZ1.
- monolysocardiolipin (1-18:0, 2-16:1, 4-16:1) [mitochondrial membrane] + phosphatidylcholine (1-18:0, 2-18:1) [mitochondrial membrane] + 8.2305e-06 prot_Q06510 [cytoplasm] => cardiolipin (1-18:0, 2-16:1, 3-18:1, 4-16:1) [mitochondrial membrane] + 1-acylglycerophosphocholine (18:0) [mitochondrial membrane]. MLCL (1-18:0, 2-16:1, 4-16:1):PC (1-18:0, 2-18:1) acyltransferase, mitochondrial membrane (No1), encoded by TAZ1.
- cardiolipin (1-18:0, 2-16:1, 3-18:1, 4-16:1) [mitochondrial membrane] => 1.40393 cardiolipin backbone [mitochondrial membrane] + 0.508826 C16:1 chain [cytoplasm] + 0.284483 C18:0 chain [cytoplasm] + 0.282467 C18:1 chain [cytoplasm]. cardiolipin (1-18:0, 2-16:1, 3-18:1, 4-16:1) [mitochondrial membrane] SLIME rxn, no gene assigned.
- H2O [mitochondrial membrane] + cardiolipin (1-18:0, 2-16:1, 3-18:1, 4-16:1) [mitochondrial membrane] + 1.7253e-06 prot_P53264 [cytoplasm] => H+ [mitochondrial membrane] + monolysocardiolipin (2-16:1, 3-18:1, 4-16:1) [mitochondrial membrane] + stearate [mitochondrial membrane]. CL (1-18:0, 2-16:1, 3-18:1, 4-16:1) phospholipase (1-position), mitochondrial membrane (No1), encoded by CLD1.
- cardiolipin (1-18:0, 2-16:1, 3-18:1, 4-16:1) [mitochondrial membrane] + 1-acylglycerophosphocholine (16:0) [mitochondrial membrane] + 8.2305e-06 prot_Q06510 [cytoplasm] => monolysocardiolipin (1-18:0, 2-16:1, 4-16:1) [mitochondrial membrane] + phosphatidylcholine (1-16:0, 2-18:1) [mitochondrial membrane]. MLCL (1-18:0, 2-16:1, 4-16:1):PC (1-16:0, 2-18:1) acyltransferase, mitochondrial membrane (reversible) (No1), encoded by TAZ1.
- monolysocardiolipin (1-18:0, 2-16:1, 4-16:1) [mitochondrial membrane] + phosphatidylcholine (1-16:0, 2-16:1) [mitochondrial membrane] + 8.2305e-06 prot_Q06510 [cytoplasm] => cardiolipin (1-18:0, 2-16:1, 3-16:1, 4-16:1) [mitochondrial membrane] + 1-acylglycerophosphocholine (16:0) [mitochondrial membrane]. MLCL (1-18:0, 2-16:1, 4-16:1):PC (1-16:0, 2-16:1) acyltransferase, mitochondrial membrane (No1), encoded by TAZ1.
- cardiolipin (1-18:0, 2-16:1, 3-16:1, 4-16:1) [mitochondrial membrane] => 1.37587 cardiolipin backbone [mitochondrial membrane] + 0.763239 C16:1 chain [cytoplasm] + 0.284483 C18:0 chain [cytoplasm]. cardiolipin (1-18:0, 2-16:1, 3-16:1, 4-16:1) [mitochondrial membrane] SLIME rxn, no gene assigned.
- H2O [mitochondrial membrane] + cardiolipin (1-18:0, 2-16:1, 3-16:1, 4-16:1) [mitochondrial membrane] + 1.7253e-06 prot_P53264 [cytoplasm] => H+ [mitochondrial membrane] + monolysocardiolipin (2-16:1, 3-16:1, 4-16:1) [mitochondrial membrane] + stearate [mitochondrial membrane]. CL (1-18:0, 2-16:1, 3-16:1, 4-16:1) phospholipase (1-position), mitochondrial membrane (No1), encoded by CLD1.
- cardiolipin (1-18:0, 2-16:1, 3-16:1, 4-16:1) [mitochondrial membrane] + 1-acylglycerophosphocholine (16:0) [mitochondrial membrane] + 8.2305e-06 prot_Q06510 [cytoplasm] => monolysocardiolipin (1-18:0, 2-16:1, 4-16:1) [mitochondrial membrane] + phosphatidylcholine (1-16:0, 2-16:1) [mitochondrial membrane]. MLCL (1-18:0, 2-16:1, 4-16:1):PC (1-16:0, 2-16:1) acyltransferase, mitochondrial membrane (reversible) (No1), encoded by TAZ1.
- monolysocardiolipin (1-18:0, 2-16:1, 4-16:1) [mitochondrial membrane] + phosphatidylcholine (1-16:1, 2-16:1) [mitochondrial membrane] + 8.2305e-06 prot_Q06510 [cytoplasm] => cardiolipin (1-18:0, 2-16:1, 3-16:1, 4-16:1) [mitochondrial membrane] + 1-acylglycerophosphocholine (16:1) [mitochondrial membrane]. MLCL (1-18:0, 2-16:1, 4-16:1):PC (1-16:1, 2-16:1) acyltransferase, mitochondrial membrane (No1), encoded by TAZ1.
- cardiolipin (1-18:0, 2-16:1, 3-16:1, 4-16:1) [mitochondrial membrane] + 1-acylglycerophosphocholine (16:1) [mitochondrial membrane] + 8.2305e-06 prot_Q06510 [cytoplasm] => monolysocardiolipin (1-18:0, 2-16:1, 4-16:1) [mitochondrial membrane] + phosphatidylcholine (1-16:1, 2-16:1) [mitochondrial membrane]. MLCL (1-18:0, 2-16:1, 4-16:1):PC (1-16:1, 2-16:1) acyltransferase, mitochondrial membrane (reversible) (No1), encoded by TAZ1.
- monolysocardiolipin (1-18:0, 2-16:1, 4-16:1) [mitochondrial membrane] + phosphatidylcholine (1-18:0, 2-16:1) [mitochondrial membrane] + 8.2305e-06 prot_Q06510 [cytoplasm] => cardiolipin (1-18:0, 2-16:1, 3-16:1, 4-16:1) [mitochondrial membrane] + 1-acylglycerophosphocholine (18:0) [mitochondrial membrane]. MLCL (1-18:0, 2-16:1, 4-16:1):PC (1-18:0, 2-16:1) acyltransferase, mitochondrial membrane (No1), encoded by TAZ1.
- cardiolipin (1-18:0, 2-16:1, 3-16:1, 4-16:1) [mitochondrial membrane] + 1-acylglycerophosphocholine (18:0) [mitochondrial membrane] + 8.2305e-06 prot_Q06510 [cytoplasm] => monolysocardiolipin (1-18:0, 2-16:1, 4-16:1) [mitochondrial membrane] + phosphatidylcholine (1-18:0, 2-16:1) [mitochondrial membrane]. MLCL (1-18:0, 2-16:1, 4-16:1):PC (1-18:0, 2-16:1) acyltransferase, mitochondrial membrane (reversible) (No1), encoded by TAZ1.
- monolysocardiolipin (1-18:0, 2-16:1, 4-16:1) [mitochondrial membrane] + phosphatidylcholine (1-18:1, 2-16:1) [mitochondrial membrane] + 8.2305e-06 prot_Q06510 [cytoplasm] => cardiolipin (1-18:0, 2-16:1, 3-16:1, 4-16:1) [mitochondrial membrane] + 1-acylglycerophosphocholine (18:1) [mitochondrial membrane]. MLCL (1-18:0, 2-16:1, 4-16:1):PC (1-18:1, 2-16:1) acyltransferase, mitochondrial membrane (No1), encoded by TAZ1.
- cardiolipin (1-18:0, 2-16:1, 3-16:1, 4-16:1) [mitochondrial membrane] + 1-acylglycerophosphocholine (18:1) [mitochondrial membrane] + 8.2305e-06 prot_Q06510 [cytoplasm] => monolysocardiolipin (1-18:0, 2-16:1, 4-16:1) [mitochondrial membrane] + phosphatidylcholine (1-18:1, 2-16:1) [mitochondrial membrane]. MLCL (1-18:0, 2-16:1, 4-16:1):PC (1-18:1, 2-16:1) acyltransferase, mitochondrial membrane (reversible) (No1), encoded by TAZ1.
- monolysocardiolipin (1-18:0, 2-16:1, 4-16:1) [mitochondrial membrane] + phosphatidylcholine (1-16:0, 2-18:1) [mitochondrial membrane] + 8.2305e-06 prot_Q06510 [cytoplasm] => cardiolipin (1-18:0, 2-16:1, 3-18:1, 4-16:1) [mitochondrial membrane] + 1-acylglycerophosphocholine (16:0) [mitochondrial membrane]. MLCL (1-18:0, 2-16:1, 4-16:1):PC (1-16:0, 2-18:1) acyltransferase, mitochondrial membrane (No1), encoded by TAZ1.
- cardiolipin (1-18:0, 2-16:1, 3-18:1, 4-16:1) [mitochondrial membrane] + 1-acylglycerophosphocholine (16:1) [mitochondrial membrane] + 8.2305e-06 prot_Q06510 [cytoplasm] => monolysocardiolipin (1-18:0, 2-16:1, 4-16:1) [mitochondrial membrane] + phosphatidylcholine (1-16:1, 2-18:1) [mitochondrial membrane]. MLCL (1-18:0, 2-16:1, 4-16:1):PC (1-16:1, 2-18:1) acyltransferase, mitochondrial membrane (reversible) (No1), encoded by TAZ1.
- monolysocardiolipin (1-18:0, 2-16:1, 4-16:1) [mitochondrial membrane] + phosphatidylcholine (1-16:1, 2-18:1) [mitochondrial membrane] + 8.2305e-06 prot_Q06510 [cytoplasm] => cardiolipin (1-18:0, 2-16:1, 3-18:1, 4-16:1) [mitochondrial membrane] + 1-acylglycerophosphocholine (16:1) [mitochondrial membrane]. MLCL (1-18:0, 2-16:1, 4-16:1):PC (1-16:1, 2-18:1) acyltransferase, mitochondrial membrane (No1), encoded by TAZ1.
- cardiolipin (1-18:0, 2-16:1, 3-18:1, 4-16:1) [mitochondrial membrane] + 1-acylglycerophosphocholine (18:0) [mitochondrial membrane] + 8.2305e-06 prot_Q06510 [cytoplasm] => monolysocardiolipin (1-18:0, 2-16:1, 4-16:1) [mitochondrial membrane] + phosphatidylcholine (1-18:0, 2-18:1) [mitochondrial membrane]. MLCL (1-18:0, 2-16:1, 4-16:1):PC (1-18:0, 2-18:1) acyltransferase, mitochondrial membrane (reversible) (No1), encoded by TAZ1.
- monolysocardiolipin (1-18:0, 2-16:1, 4-16:1) [mitochondrial membrane] + phosphatidylcholine (1-18:1, 2-18:1) [mitochondrial membrane] + 8.2305e-06 prot_Q06510 [cytoplasm] => cardiolipin (1-18:0, 2-16:1, 3-18:1, 4-16:1) [mitochondrial membrane] + 1-acylglycerophosphocholine (18:1) [mitochondrial membrane]. MLCL (1-18:0, 2-16:1, 4-16:1):PC (1-18:1, 2-18:1) acyltransferase, mitochondrial membrane (No1), encoded by TAZ1.
- cardiolipin (1-18:0, 2-16:1, 3-18:1, 4-16:1) [mitochondrial membrane] + 1-acylglycerophosphocholine (18:1) [mitochondrial membrane] + 8.2305e-06 prot_Q06510 [cytoplasm] => monolysocardiolipin (1-18:0, 2-16:1, 4-16:1) [mitochondrial membrane] + phosphatidylcholine (1-18:1, 2-18:1) [mitochondrial membrane]. MLCL (1-18:0, 2-16:1, 4-16:1):PC (1-18:1, 2-18:1) acyltransferase, mitochondrial membrane (reversible) (No1), encoded by TAZ1.
- monolysocardiolipin (1-16:1, 2-16:1, 4-18:1) [mitochondrial membrane] + phosphatidylcholine (1-18:1, 2-18:1) [mitochondrial membrane] + 8.2305e-06 prot_Q06510 [cytoplasm] => 1-acylglycerophosphocholine (18:1) [mitochondrial membrane] + cardiolipin (1-16:1, 2-16:1, 3-18:1, 4-18:1) [mitochondrial membrane]. MLCL (1-16:1, 2-16:1, 4-18:1):PC (1-18:1, 2-18:1) acyltransferase, mitochondrial membrane (No1), encoded by TAZ1.
- 1-acylglycerophosphocholine (18:1) [mitochondrial membrane] + cardiolipin (1-16:1, 2-16:1, 3-18:1, 4-18:1) [mitochondrial membrane] + 8.2305e-06 prot_Q06510 [cytoplasm] => monolysocardiolipin (1-16:1, 2-16:1, 4-18:1) [mitochondrial membrane] + phosphatidylcholine (1-18:1, 2-18:1) [mitochondrial membrane]. MLCL (1-16:1, 2-16:1, 4-18:1):PC (1-18:1, 2-18:1) acyltransferase, mitochondrial membrane (reversible) (No1), encoded by TAZ1.
- monolysocardiolipin (1-16:1, 2-16:1, 4-18:1) [mitochondrial membrane] + phosphatidylcholine (1-16:1, 2-18:1) [mitochondrial membrane] + 8.2305e-06 prot_Q06510 [cytoplasm] => 1-acylglycerophosphocholine (16:1) [mitochondrial membrane] + cardiolipin (1-16:1, 2-16:1, 3-18:1, 4-18:1) [mitochondrial membrane]. MLCL (1-16:1, 2-16:1, 4-18:1):PC (1-16:1, 2-18:1) acyltransferase, mitochondrial membrane (No1), encoded by TAZ1.
- 1-acylglycerophosphocholine (16:1) [mitochondrial membrane] + cardiolipin (1-16:0, 2-16:1, 3-18:1, 4-18:1) [mitochondrial membrane] + 8.2305e-06 prot_Q06510 [cytoplasm] => monolysocardiolipin (1-16:0, 2-16:1, 4-18:1) [mitochondrial membrane] + phosphatidylcholine (1-16:1, 2-18:1) [mitochondrial membrane]. MLCL (1-16:0, 2-16:1, 4-18:1):PC (1-16:1, 2-18:1) acyltransferase, mitochondrial membrane (reversible) (No1), encoded by TAZ1.
- monolysocardiolipin (1-18:0, 2-16:1, 4-18:1) [mitochondrial membrane] + phosphatidylcholine (1-16:1, 2-18:1) [mitochondrial membrane] + 8.2305e-06 prot_Q06510 [cytoplasm] => 1-acylglycerophosphocholine (16:1) [mitochondrial membrane] + cardiolipin (1-18:0, 2-16:1, 3-18:1, 4-18:1) [mitochondrial membrane]. MLCL (1-18:0, 2-16:1, 4-18:1):PC (1-16:1, 2-18:1) acyltransferase, mitochondrial membrane (No1), encoded by TAZ1.
- 1-acylglycerophosphocholine (16:1) [mitochondrial membrane] + cardiolipin (1-16:1, 2-16:1, 3-18:1, 4-18:1) [mitochondrial membrane] + 8.2305e-06 prot_Q06510 [cytoplasm] => monolysocardiolipin (1-16:1, 2-16:1, 4-18:1) [mitochondrial membrane] + phosphatidylcholine (1-16:1, 2-18:1) [mitochondrial membrane]. MLCL (1-16:1, 2-16:1, 4-18:1):PC (1-16:1, 2-18:1) acyltransferase, mitochondrial membrane (reversible) (No1), encoded by TAZ1.
- monolysocardiolipin (1-18:1, 2-16:1, 4-18:1) [mitochondrial membrane] + phosphatidylcholine (1-16:1, 2-18:1) [mitochondrial membrane] + 8.2305e-06 prot_Q06510 [cytoplasm] => 1-acylglycerophosphocholine (16:1) [mitochondrial membrane] + cardiolipin (1-18:1, 2-16:1, 3-18:1, 4-18:1) [mitochondrial membrane]. MLCL (1-18:1, 2-16:1, 4-18:1):PC (1-16:1, 2-18:1) acyltransferase, mitochondrial membrane (No1), encoded by TAZ1.
- cardiolipin (1-18:0, 2-16:1, 3-16:1, 4-18:1) [mitochondrial membrane] + 1-acylglycerophosphocholine (16:1) [mitochondrial membrane] + 8.2305e-06 prot_Q06510 [cytoplasm] => monolysocardiolipin (1-18:0, 2-16:1, 4-18:1) [mitochondrial membrane] + phosphatidylcholine (1-16:1, 2-16:1) [mitochondrial membrane]. MLCL (1-18:0, 2-16:1, 4-18:1):PC (1-16:1, 2-16:1) acyltransferase, mitochondrial membrane (reversible) (No1), encoded by TAZ1.
- monolysocardiolipin (1-18:0, 2-16:1, 4-18:1) [mitochondrial membrane] + phosphatidylcholine (1-16:0, 2-16:1) [mitochondrial membrane] + 8.2305e-06 prot_Q06510 [cytoplasm] => cardiolipin (1-18:0, 2-16:1, 3-16:1, 4-18:1) [mitochondrial membrane] + 1-acylglycerophosphocholine (16:0) [mitochondrial membrane]. MLCL (1-18:0, 2-16:1, 4-18:1):PC (1-16:0, 2-16:1) acyltransferase, mitochondrial membrane (No1), encoded by TAZ1.
- cardiolipin (1-18:0, 2-16:1, 3-16:1, 4-18:1) [mitochondrial membrane] => 1.40393 cardiolipin backbone [mitochondrial membrane] + 0.508826 C16:1 chain [cytoplasm] + 0.284483 C18:0 chain [cytoplasm] + 0.282467 C18:1 chain [cytoplasm]. cardiolipin (1-18:0, 2-16:1, 3-16:1, 4-18:1) [mitochondrial membrane] SLIME rxn, no gene assigned.
- H2O [mitochondrial membrane] + cardiolipin (1-18:0, 2-16:1, 3-16:1, 4-18:1) [mitochondrial membrane] + 1.7253e-06 prot_P53264 [cytoplasm] => H+ [mitochondrial membrane] + monolysocardiolipin (2-16:1, 3-16:1, 4-18:1) [mitochondrial membrane] + stearate [mitochondrial membrane]. CL (1-18:0, 2-16:1, 3-16:1, 4-18:1) phospholipase (1-position), mitochondrial membrane (No1), encoded by CLD1.
- cardiolipin (1-18:0, 2-16:1, 3-16:1, 4-18:1) [mitochondrial membrane] + 1-acylglycerophosphocholine (16:0) [mitochondrial membrane] + 8.2305e-06 prot_Q06510 [cytoplasm] => monolysocardiolipin (1-18:0, 2-16:1, 4-18:1) [mitochondrial membrane] + phosphatidylcholine (1-16:0, 2-16:1) [mitochondrial membrane]. MLCL (1-18:0, 2-16:1, 4-18:1):PC (1-16:0, 2-16:1) acyltransferase, mitochondrial membrane (reversible) (No1), encoded by TAZ1.
- monolysocardiolipin (1-18:0, 2-16:1, 4-18:1) [mitochondrial membrane] + phosphatidylcholine (1-16:1, 2-16:1) [mitochondrial membrane] + 8.2305e-06 prot_Q06510 [cytoplasm] => cardiolipin (1-18:0, 2-16:1, 3-16:1, 4-18:1) [mitochondrial membrane] + 1-acylglycerophosphocholine (16:1) [mitochondrial membrane]. MLCL (1-18:0, 2-16:1, 4-18:1):PC (1-16:1, 2-16:1) acyltransferase, mitochondrial membrane (No1), encoded by TAZ1.
- cardiolipin (1-18:0, 2-16:1, 3-16:1, 4-18:1) [mitochondrial membrane] + 1-acylglycerophosphocholine (18:0) [mitochondrial membrane] + 8.2305e-06 prot_Q06510 [cytoplasm] => monolysocardiolipin (1-18:0, 2-16:1, 4-18:1) [mitochondrial membrane] + phosphatidylcholine (1-18:0, 2-16:1) [mitochondrial membrane]. MLCL (1-18:0, 2-16:1, 4-18:1):PC (1-18:0, 2-16:1) acyltransferase, mitochondrial membrane (reversible) (No1), encoded by TAZ1.
- monolysocardiolipin (1-18:0, 2-16:1, 4-18:1) [mitochondrial membrane] + phosphatidylcholine (1-18:0, 2-16:1) [mitochondrial membrane] + 8.2305e-06 prot_Q06510 [cytoplasm] => cardiolipin (1-18:0, 2-16:1, 3-16:1, 4-18:1) [mitochondrial membrane] + 1-acylglycerophosphocholine (18:0) [mitochondrial membrane]. MLCL (1-18:0, 2-16:1, 4-18:1):PC (1-18:0, 2-16:1) acyltransferase, mitochondrial membrane (No1), encoded by TAZ1.
- cardiolipin (1-18:0, 2-16:1, 3-16:1, 4-18:1) [mitochondrial membrane] + 1-acylglycerophosphocholine (18:1) [mitochondrial membrane] + 8.2305e-06 prot_Q06510 [cytoplasm] => monolysocardiolipin (1-18:0, 2-16:1, 4-18:1) [mitochondrial membrane] + phosphatidylcholine (1-18:1, 2-16:1) [mitochondrial membrane]. MLCL (1-18:0, 2-16:1, 4-18:1):PC (1-18:1, 2-16:1) acyltransferase, mitochondrial membrane (reversible) (No1), encoded by TAZ1.
- monolysocardiolipin (1-18:0, 2-16:1, 4-18:1) [mitochondrial membrane] + phosphatidylcholine (1-18:1, 2-16:1) [mitochondrial membrane] + 8.2305e-06 prot_Q06510 [cytoplasm] => cardiolipin (1-18:0, 2-16:1, 3-16:1, 4-18:1) [mitochondrial membrane] + 1-acylglycerophosphocholine (18:1) [mitochondrial membrane]. MLCL (1-18:0, 2-16:1, 4-18:1):PC (1-18:1, 2-16:1) acyltransferase, mitochondrial membrane (No1), encoded by TAZ1.
- 1-acylglycerophosphocholine (18:1) [mitochondrial membrane] + cardiolipin (1-18:0, 2-16:1, 3-18:1, 4-18:1) [mitochondrial membrane] + 8.2305e-06 prot_Q06510 [cytoplasm] => monolysocardiolipin (1-18:0, 2-16:1, 4-18:1) [mitochondrial membrane] + phosphatidylcholine (1-18:1, 2-18:1) [mitochondrial membrane]. MLCL (1-18:0, 2-16:1, 4-18:1):PC (1-18:1, 2-18:1) acyltransferase, mitochondrial membrane (reversible) (No1), encoded by TAZ1.
- monolysocardiolipin (1-18:0, 2-16:1, 4-18:1) [mitochondrial membrane] + phosphatidylcholine (1-16:0, 2-18:1) [mitochondrial membrane] + 8.2305e-06 prot_Q06510 [cytoplasm] => 1-acylglycerophosphocholine (16:0) [mitochondrial membrane] + cardiolipin (1-18:0, 2-16:1, 3-18:1, 4-18:1) [mitochondrial membrane]. MLCL (1-18:0, 2-16:1, 4-18:1):PC (1-16:0, 2-18:1) acyltransferase, mitochondrial membrane (No1), encoded by TAZ1.
- 1-acylglycerophosphocholine (16:0) [mitochondrial membrane] + cardiolipin (1-16:1, 2-16:1, 3-18:1, 4-18:1) [mitochondrial membrane] + 8.2305e-06 prot_Q06510 [cytoplasm] => monolysocardiolipin (1-16:1, 2-16:1, 4-18:1) [mitochondrial membrane] + phosphatidylcholine (1-16:0, 2-18:1) [mitochondrial membrane]. MLCL (1-16:1, 2-16:1, 4-18:1):PC (1-16:0, 2-18:1) acyltransferase, mitochondrial membrane (reversible) (No1), encoded by TAZ1.
- monolysocardiolipin (1-16:0, 2-18:1, 4-16:1) [mitochondrial membrane] + phosphatidylcholine (1-16:0, 2-18:1) [mitochondrial membrane] + 8.2305e-06 prot_Q06510 [cytoplasm] => cardiolipin (1-16:0, 2-18:1, 3-18:1, 4-16:1) [mitochondrial membrane] + 1-acylglycerophosphocholine (16:0) [mitochondrial membrane]. MLCL (1-16:0, 2-18:1, 4-16:1):PC (1-16:0, 2-18:1) acyltransferase, mitochondrial membrane (No1), encoded by TAZ1.
- cardiolipin (1-16:0, 2-18:1, 3-18:1, 4-16:1) [mitochondrial membrane] => 1.40393 cardiolipin backbone [mitochondrial membrane] + 0.256429 C16:0 chain [cytoplasm] + 0.254413 C16:1 chain [cytoplasm] + 0.564934 C18:1 chain [cytoplasm]. cardiolipin (1-16:0, 2-18:1, 3-18:1, 4-16:1) [mitochondrial membrane] SLIME rxn, no gene assigned.
- H2O [mitochondrial membrane] + cardiolipin (1-16:0, 2-18:1, 3-18:1, 4-16:1) [mitochondrial membrane] + 1.7253e-06 prot_P53264 [cytoplasm] => H+ [mitochondrial membrane] + palmitate [mitochondrial membrane] + monolysocardiolipin (2-18:1, 3-18:1, 4-16:1) [mitochondrial membrane]. CL (1-16:0, 2-18:1, 3-18:1, 4-16:1) phospholipase (1-position), mitochondrial membrane (No1), encoded by CLD1.
- cardiolipin (1-16:0, 2-18:1, 3-18:1, 4-16:1) [mitochondrial membrane] + 1-acylglycerophosphocholine (16:0) [mitochondrial membrane] + 8.2305e-06 prot_Q06510 [cytoplasm] => monolysocardiolipin (1-16:0, 2-18:1, 4-16:1) [mitochondrial membrane] + phosphatidylcholine (1-16:0, 2-18:1) [mitochondrial membrane]. MLCL (1-16:0, 2-18:1, 4-16:1):PC (1-16:0, 2-18:1) acyltransferase, mitochondrial membrane (reversible) (No1), encoded by TAZ1.
- monolysocardiolipin (1-16:0, 2-18:1, 4-16:1) [mitochondrial membrane] + phosphatidylcholine (1-16:0, 2-16:1) [mitochondrial membrane] + 8.2305e-06 prot_Q06510 [cytoplasm] => cardiolipin (1-16:0, 2-18:1, 3-16:1, 4-16:1) [mitochondrial membrane] + 1-acylglycerophosphocholine (16:0) [mitochondrial membrane]. MLCL (1-16:0, 2-18:1, 4-16:1):PC (1-16:0, 2-16:1) acyltransferase, mitochondrial membrane (No1), encoded by TAZ1.
- cardiolipin (1-16:0, 2-18:1, 3-16:1, 4-16:1) [mitochondrial membrane] => 1.37587 cardiolipin backbone [mitochondrial membrane] + 0.256429 C16:0 chain [cytoplasm] + 0.508826 C16:1 chain [cytoplasm] + 0.282467 C18:1 chain [cytoplasm]. cardiolipin (1-16:0, 2-18:1, 3-16:1, 4-16:1) [mitochondrial membrane] SLIME rxn, no gene assigned.
- H2O [mitochondrial membrane] + cardiolipin (1-16:0, 2-18:1, 3-16:1, 4-16:1) [mitochondrial membrane] + 1.7253e-06 prot_P53264 [cytoplasm] => H+ [mitochondrial membrane] + palmitate [mitochondrial membrane] + monolysocardiolipin (2-18:1, 3-16:1, 4-16:1) [mitochondrial membrane]. CL (1-16:0, 2-18:1, 3-16:1, 4-16:1) phospholipase (1-position), mitochondrial membrane (No1), encoded by CLD1.
- cardiolipin (1-16:0, 2-18:1, 3-16:1, 4-16:1) [mitochondrial membrane] + 1-acylglycerophosphocholine (16:0) [mitochondrial membrane] + 8.2305e-06 prot_Q06510 [cytoplasm] => monolysocardiolipin (1-16:0, 2-18:1, 4-16:1) [mitochondrial membrane] + phosphatidylcholine (1-16:0, 2-16:1) [mitochondrial membrane]. MLCL (1-16:0, 2-18:1, 4-16:1):PC (1-16:0, 2-16:1) acyltransferase, mitochondrial membrane (reversible) (No1), encoded by TAZ1.
- monolysocardiolipin (1-16:0, 2-18:1, 4-16:1) [mitochondrial membrane] + phosphatidylcholine (1-16:1, 2-16:1) [mitochondrial membrane] + 8.2305e-06 prot_Q06510 [cytoplasm] => cardiolipin (1-16:0, 2-18:1, 3-16:1, 4-16:1) [mitochondrial membrane] + 1-acylglycerophosphocholine (16:1) [mitochondrial membrane]. MLCL (1-16:0, 2-18:1, 4-16:1):PC (1-16:1, 2-16:1) acyltransferase, mitochondrial membrane (No1), encoded by TAZ1.
- cardiolipin (1-16:0, 2-18:1, 3-16:1, 4-16:1) [mitochondrial membrane] + 1-acylglycerophosphocholine (16:1) [mitochondrial membrane] + 8.2305e-06 prot_Q06510 [cytoplasm] => monolysocardiolipin (1-16:0, 2-18:1, 4-16:1) [mitochondrial membrane] + phosphatidylcholine (1-16:1, 2-16:1) [mitochondrial membrane]. MLCL (1-16:0, 2-18:1, 4-16:1):PC (1-16:1, 2-16:1) acyltransferase, mitochondrial membrane (reversible) (No1), encoded by TAZ1.
- monolysocardiolipin (1-16:0, 2-18:1, 4-16:1) [mitochondrial membrane] + phosphatidylcholine (1-18:0, 2-16:1) [mitochondrial membrane] + 8.2305e-06 prot_Q06510 [cytoplasm] => cardiolipin (1-16:0, 2-18:1, 3-16:1, 4-16:1) [mitochondrial membrane] + 1-acylglycerophosphocholine (18:0) [mitochondrial membrane]. MLCL (1-16:0, 2-18:1, 4-16:1):PC (1-18:0, 2-16:1) acyltransferase, mitochondrial membrane (No1), encoded by TAZ1.
- cardiolipin (1-16:0, 2-18:1, 3-16:1, 4-16:1) [mitochondrial membrane] + 1-acylglycerophosphocholine (18:0) [mitochondrial membrane] + 8.2305e-06 prot_Q06510 [cytoplasm] => monolysocardiolipin (1-16:0, 2-18:1, 4-16:1) [mitochondrial membrane] + phosphatidylcholine (1-18:0, 2-16:1) [mitochondrial membrane]. MLCL (1-16:0, 2-18:1, 4-16:1):PC (1-18:0, 2-16:1) acyltransferase, mitochondrial membrane (reversible) (No1), encoded by TAZ1.
- monolysocardiolipin (1-16:0, 2-18:1, 4-16:1) [mitochondrial membrane] + phosphatidylcholine (1-18:1, 2-16:1) [mitochondrial membrane] + 8.2305e-06 prot_Q06510 [cytoplasm] => cardiolipin (1-16:0, 2-18:1, 3-16:1, 4-16:1) [mitochondrial membrane] + 1-acylglycerophosphocholine (18:1) [mitochondrial membrane]. MLCL (1-16:0, 2-18:1, 4-16:1):PC (1-18:1, 2-16:1) acyltransferase, mitochondrial membrane (No1), encoded by TAZ1.
- cardiolipin (1-16:0, 2-18:1, 3-16:1, 4-16:1) [mitochondrial membrane] + 1-acylglycerophosphocholine (18:1) [mitochondrial membrane] + 8.2305e-06 prot_Q06510 [cytoplasm] => monolysocardiolipin (1-16:0, 2-18:1, 4-16:1) [mitochondrial membrane] + phosphatidylcholine (1-18:1, 2-16:1) [mitochondrial membrane]. MLCL (1-16:0, 2-18:1, 4-16:1):PC (1-18:1, 2-16:1) acyltransferase, mitochondrial membrane (reversible) (No1), encoded by TAZ1.
- monolysocardiolipin (1-16:0, 2-18:1, 4-16:1) [mitochondrial membrane] + phosphatidylcholine (1-16:1, 2-18:1) [mitochondrial membrane] + 8.2305e-06 prot_Q06510 [cytoplasm] => cardiolipin (1-16:0, 2-18:1, 3-18:1, 4-16:1) [mitochondrial membrane] + 1-acylglycerophosphocholine (16:1) [mitochondrial membrane]. MLCL (1-16:0, 2-18:1, 4-16:1):PC (1-16:1, 2-18:1) acyltransferase, mitochondrial membrane (No1), encoded by TAZ1.
- cardiolipin (1-16:0, 2-18:1, 3-18:1, 4-16:1) [mitochondrial membrane] + 1-acylglycerophosphocholine (16:1) [mitochondrial membrane] + 8.2305e-06 prot_Q06510 [cytoplasm] => monolysocardiolipin (1-16:0, 2-18:1, 4-16:1) [mitochondrial membrane] + phosphatidylcholine (1-16:1, 2-18:1) [mitochondrial membrane]. MLCL (1-16:0, 2-18:1, 4-16:1):PC (1-16:1, 2-18:1) acyltransferase, mitochondrial membrane (reversible) (No1), encoded by TAZ1.
- monolysocardiolipin (1-16:0, 2-18:1, 4-16:1) [mitochondrial membrane] + phosphatidylcholine (1-18:0, 2-18:1) [mitochondrial membrane] + 8.2305e-06 prot_Q06510 [cytoplasm] => cardiolipin (1-16:0, 2-18:1, 3-18:1, 4-16:1) [mitochondrial membrane] + 1-acylglycerophosphocholine (18:0) [mitochondrial membrane]. MLCL (1-16:0, 2-18:1, 4-16:1):PC (1-18:0, 2-18:1) acyltransferase, mitochondrial membrane (No1), encoded by TAZ1.
- cardiolipin (1-16:0, 2-18:1, 3-18:1, 4-16:1) [mitochondrial membrane] + 1-acylglycerophosphocholine (18:0) [mitochondrial membrane] + 8.2305e-06 prot_Q06510 [cytoplasm] => monolysocardiolipin (1-16:0, 2-18:1, 4-16:1) [mitochondrial membrane] + phosphatidylcholine (1-18:0, 2-18:1) [mitochondrial membrane]. MLCL (1-16:0, 2-18:1, 4-16:1):PC (1-18:0, 2-18:1) acyltransferase, mitochondrial membrane (reversible) (No1), encoded by TAZ1.
- monolysocardiolipin (1-16:0, 2-18:1, 4-16:1) [mitochondrial membrane] + phosphatidylcholine (1-18:1, 2-18:1) [mitochondrial membrane] + 8.2305e-06 prot_Q06510 [cytoplasm] => cardiolipin (1-16:0, 2-18:1, 3-18:1, 4-16:1) [mitochondrial membrane] + 1-acylglycerophosphocholine (18:1) [mitochondrial membrane]. MLCL (1-16:0, 2-18:1, 4-16:1):PC (1-18:1, 2-18:1) acyltransferase, mitochondrial membrane (No1), encoded by TAZ1.
- cardiolipin (1-16:0, 2-18:1, 3-18:1, 4-16:1) [mitochondrial membrane] + 1-acylglycerophosphocholine (18:1) [mitochondrial membrane] + 8.2305e-06 prot_Q06510 [cytoplasm] => monolysocardiolipin (1-16:0, 2-18:1, 4-16:1) [mitochondrial membrane] + phosphatidylcholine (1-18:1, 2-18:1) [mitochondrial membrane]. MLCL (1-16:0, 2-18:1, 4-16:1):PC (1-18:1, 2-18:1) acyltransferase, mitochondrial membrane (reversible) (No1), encoded by TAZ1.
- monolysocardiolipin (1-18:0, 2-16:1, 4-18:1) [mitochondrial membrane] + phosphatidylcholine (1-18:1, 2-18:1) [mitochondrial membrane] + 8.2305e-06 prot_Q06510 [cytoplasm] => 1-acylglycerophosphocholine (18:1) [mitochondrial membrane] + cardiolipin (1-18:0, 2-16:1, 3-18:1, 4-18:1) [mitochondrial membrane]. MLCL (1-18:0, 2-16:1, 4-18:1):PC (1-18:1, 2-18:1) acyltransferase, mitochondrial membrane (No1), encoded by TAZ1.
- 1-acylglycerophosphocholine (18:1) [mitochondrial membrane] + cardiolipin (1-18:1, 2-16:1, 3-18:1, 4-18:1) [mitochondrial membrane] + 8.2305e-06 prot_Q06510 [cytoplasm] => monolysocardiolipin (1-18:1, 2-16:1, 4-18:1) [mitochondrial membrane] + phosphatidylcholine (1-18:1, 2-18:1) [mitochondrial membrane]. MLCL (1-18:1, 2-16:1, 4-18:1):PC (1-18:1, 2-18:1) acyltransferase, mitochondrial membrane (reversible) (No1), encoded by TAZ1.
- monolysocardiolipin (1-18:1, 2-16:1, 4-18:1) [mitochondrial membrane] + phosphatidylcholine (1-18:0, 2-18:1) [mitochondrial membrane] + 8.2305e-06 prot_Q06510 [cytoplasm] => 1-acylglycerophosphocholine (18:0) [mitochondrial membrane] + cardiolipin (1-18:1, 2-16:1, 3-18:1, 4-18:1) [mitochondrial membrane]. MLCL (1-18:1, 2-16:1, 4-18:1):PC (1-18:0, 2-18:1) acyltransferase, mitochondrial membrane (No1), encoded by TAZ1.
- 1-acylglycerophosphocholine (18:0) [mitochondrial membrane] + cardiolipin (1-16:0, 2-16:1, 3-18:1, 4-18:1) [mitochondrial membrane] + 8.2305e-06 prot_Q06510 [cytoplasm] => monolysocardiolipin (1-16:0, 2-16:1, 4-18:1) [mitochondrial membrane] + phosphatidylcholine (1-18:0, 2-18:1) [mitochondrial membrane]. MLCL (1-16:0, 2-16:1, 4-18:1):PC (1-18:0, 2-18:1) acyltransferase, mitochondrial membrane (reversible) (No1), encoded by TAZ1.
- monolysocardiolipin (1-18:0, 2-16:1, 4-18:1) [mitochondrial membrane] + phosphatidylcholine (1-18:0, 2-18:1) [mitochondrial membrane] + 8.2305e-06 prot_Q06510 [cytoplasm] => 1-acylglycerophosphocholine (18:0) [mitochondrial membrane] + cardiolipin (1-18:0, 2-16:1, 3-18:1, 4-18:1) [mitochondrial membrane]. MLCL (1-18:0, 2-16:1, 4-18:1):PC (1-18:0, 2-18:1) acyltransferase, mitochondrial membrane (No1), encoded by TAZ1.
- 1-acylglycerophosphocholine (18:0) [mitochondrial membrane] + cardiolipin (1-16:1, 2-16:1, 3-18:1, 4-18:1) [mitochondrial membrane] + 8.2305e-06 prot_Q06510 [cytoplasm] => monolysocardiolipin (1-16:1, 2-16:1, 4-18:1) [mitochondrial membrane] + phosphatidylcholine (1-18:0, 2-18:1) [mitochondrial membrane]. MLCL (1-16:1, 2-16:1, 4-18:1):PC (1-18:0, 2-18:1) acyltransferase, mitochondrial membrane (reversible) (No1), encoded by TAZ1.
- monolysocardiolipin (1-16:0, 2-18:1, 4-18:1) [mitochondrial membrane] + phosphatidylcholine (1-18:0, 2-18:1) [mitochondrial membrane] + 8.2305e-06 prot_Q06510 [cytoplasm] => 1-acylglycerophosphocholine (18:0) [mitochondrial membrane] + cardiolipin (1-16:0, 2-18:1, 3-18:1, 4-18:1) [mitochondrial membrane]. MLCL (1-16:0, 2-18:1, 4-18:1):PC (1-18:0, 2-18:1) acyltransferase, mitochondrial membrane (No1), encoded by TAZ1.
- 1-acylglycerophosphocholine (18:0) [mitochondrial membrane] + cardiolipin (1-18:0, 2-16:1, 3-18:1, 4-18:1) [mitochondrial membrane] + 8.2305e-06 prot_Q06510 [cytoplasm] => monolysocardiolipin (1-18:0, 2-16:1, 4-18:1) [mitochondrial membrane] + phosphatidylcholine (1-18:0, 2-18:1) [mitochondrial membrane]. MLCL (1-18:0, 2-16:1, 4-18:1):PC (1-18:0, 2-18:1) acyltransferase, mitochondrial membrane (reversible) (No1), encoded by TAZ1.
- monolysocardiolipin (1-16:1, 2-18:1, 4-18:1) [mitochondrial membrane] + phosphatidylcholine (1-18:0, 2-18:1) [mitochondrial membrane] + 8.2305e-06 prot_Q06510 [cytoplasm] => 1-acylglycerophosphocholine (18:0) [mitochondrial membrane] + cardiolipin (1-16:1, 2-18:1, 3-18:1, 4-18:1) [mitochondrial membrane]. MLCL (1-16:1, 2-18:1, 4-18:1):PC (1-18:0, 2-18:1) acyltransferase, mitochondrial membrane (No1), encoded by TAZ1.
- 1-acylglycerophosphocholine (18:0) [mitochondrial membrane] + cardiolipin (1-18:1, 2-16:1, 3-18:1, 4-18:1) [mitochondrial membrane] + 8.2305e-06 prot_Q06510 [cytoplasm] => monolysocardiolipin (1-18:1, 2-16:1, 4-18:1) [mitochondrial membrane] + phosphatidylcholine (1-18:0, 2-18:1) [mitochondrial membrane]. MLCL (1-18:1, 2-16:1, 4-18:1):PC (1-18:0, 2-18:1) acyltransferase, mitochondrial membrane (reversible) (No1), encoded by TAZ1.
- monolysocardiolipin (1-18:1, 2-16:1, 4-18:1) [mitochondrial membrane] + phosphatidylcholine (1-18:1, 2-18:1) [mitochondrial membrane] + 8.2305e-06 prot_Q06510 [cytoplasm] => 1-acylglycerophosphocholine (18:1) [mitochondrial membrane] + cardiolipin (1-18:1, 2-16:1, 3-18:1, 4-18:1) [mitochondrial membrane]. MLCL (1-18:1, 2-16:1, 4-18:1):PC (1-18:1, 2-18:1) acyltransferase, mitochondrial membrane (No1), encoded by TAZ1.
- cardiolipin (1-16:0, 2-18:1, 3-16:1, 4-18:1) [mitochondrial membrane] + 1-acylglycerophosphocholine (18:1) [mitochondrial membrane] + 8.2305e-06 prot_Q06510 [cytoplasm] => monolysocardiolipin (1-16:0, 2-18:1, 4-18:1) [mitochondrial membrane] + phosphatidylcholine (1-18:1, 2-16:1) [mitochondrial membrane]. MLCL (1-16:0, 2-18:1, 4-18:1):PC (1-18:1, 2-16:1) acyltransferase, mitochondrial membrane (reversible) (No1), encoded by TAZ1.
- monolysocardiolipin (1-16:0, 2-18:1, 4-18:1) [mitochondrial membrane] + phosphatidylcholine (1-16:0, 2-16:1) [mitochondrial membrane] + 8.2305e-06 prot_Q06510 [cytoplasm] => cardiolipin (1-16:0, 2-18:1, 3-16:1, 4-18:1) [mitochondrial membrane] + 1-acylglycerophosphocholine (16:0) [mitochondrial membrane]. MLCL (1-16:0, 2-18:1, 4-18:1):PC (1-16:0, 2-16:1) acyltransferase, mitochondrial membrane (No1), encoded by TAZ1.
- cardiolipin (1-16:0, 2-18:1, 3-16:1, 4-18:1) [mitochondrial membrane] => 1.40393 cardiolipin backbone [mitochondrial membrane] + 0.256429 C16:0 chain [cytoplasm] + 0.254413 C16:1 chain [cytoplasm] + 0.564934 C18:1 chain [cytoplasm]. cardiolipin (1-16:0, 2-18:1, 3-16:1, 4-18:1) [mitochondrial membrane] SLIME rxn, no gene assigned.
- H2O [mitochondrial membrane] + cardiolipin (1-16:0, 2-18:1, 3-16:1, 4-18:1) [mitochondrial membrane] + 1.7253e-06 prot_P53264 [cytoplasm] => H+ [mitochondrial membrane] + palmitate [mitochondrial membrane] + monolysocardiolipin (2-18:1, 3-16:1, 4-18:1) [mitochondrial membrane]. CL (1-16:0, 2-18:1, 3-16:1, 4-18:1) phospholipase (1-position), mitochondrial membrane (No1), encoded by CLD1.
- cardiolipin (1-16:0, 2-18:1, 3-16:1, 4-18:1) [mitochondrial membrane] + 1-acylglycerophosphocholine (16:0) [mitochondrial membrane] + 8.2305e-06 prot_Q06510 [cytoplasm] => monolysocardiolipin (1-16:0, 2-18:1, 4-18:1) [mitochondrial membrane] + phosphatidylcholine (1-16:0, 2-16:1) [mitochondrial membrane]. MLCL (1-16:0, 2-18:1, 4-18:1):PC (1-16:0, 2-16:1) acyltransferase, mitochondrial membrane (reversible) (No1), encoded by TAZ1.
- monolysocardiolipin (1-16:0, 2-18:1, 4-18:1) [mitochondrial membrane] + phosphatidylcholine (1-16:1, 2-16:1) [mitochondrial membrane] + 8.2305e-06 prot_Q06510 [cytoplasm] => cardiolipin (1-16:0, 2-18:1, 3-16:1, 4-18:1) [mitochondrial membrane] + 1-acylglycerophosphocholine (16:1) [mitochondrial membrane]. MLCL (1-16:0, 2-18:1, 4-18:1):PC (1-16:1, 2-16:1) acyltransferase, mitochondrial membrane (No1), encoded by TAZ1.
- cardiolipin (1-16:0, 2-18:1, 3-16:1, 4-18:1) [mitochondrial membrane] + 1-acylglycerophosphocholine (16:1) [mitochondrial membrane] + 8.2305e-06 prot_Q06510 [cytoplasm] => monolysocardiolipin (1-16:0, 2-18:1, 4-18:1) [mitochondrial membrane] + phosphatidylcholine (1-16:1, 2-16:1) [mitochondrial membrane]. MLCL (1-16:0, 2-18:1, 4-18:1):PC (1-16:1, 2-16:1) acyltransferase, mitochondrial membrane (reversible) (No1), encoded by TAZ1.
- monolysocardiolipin (1-16:0, 2-18:1, 4-18:1) [mitochondrial membrane] + phosphatidylcholine (1-18:0, 2-16:1) [mitochondrial membrane] + 8.2305e-06 prot_Q06510 [cytoplasm] => cardiolipin (1-16:0, 2-18:1, 3-16:1, 4-18:1) [mitochondrial membrane] + 1-acylglycerophosphocholine (18:0) [mitochondrial membrane]. MLCL (1-16:0, 2-18:1, 4-18:1):PC (1-18:0, 2-16:1) acyltransferase, mitochondrial membrane (No1), encoded by TAZ1.